Pathway: Biosynthesis of cofactors - Candidatus Karelsulcia muelleri SMDSEM
KEGG pathway sms01240
Organism: Candidatus Karelsulcia muelleri SMDSEM (Prokaryotes > Bacteria > Bacteroidota > Karelsulcia)
Projected from a reference pathway through KEGG orthologs, so not all of it need apply to this organism.
Class: Pathway map

[Lipoic acid biosynthesis, plants and bacteria, octanoyl-ACP => dihydrolipoyl-E2/H (module M00881, complete in this genome)]
1. Octanoyl-[acp] => [Lipoyl-carrier protein E2]-N6-octanoyl-L-lysine. Octanoyl-[acp] + Lipoyl-carrier protein E2 <=> [Lipoyl-carrier protein E2]-N6-octanoyl-L-lysine + Acyl-carrier protein (R12427, EC 2.3.1.181). Catalysed by lipoyl(octanoyl) transferase: lipB (SMDSEM_001).
2. [Lipoyl-carrier protein E2]-N6-octanoyl-L-lysine => Enzyme N6-(dihydrolipoyl)lysine. [Lipoyl-carrier protein E2]-N6-octanoyl-L-lysine + [Fe-S] cluster scaffold protein carrying a [4Fe-4S]2+ cluster + 2 S-Adenosyl-L-methionine + 2 Reduced [2Fe-2S] ferredoxin + 8 H+ <=> Enzyme N6-(dihydrolipoyl)lysine + [Fe-S] cluster scaffold protein + 2 Hydrogen sulfide + 4 Fe2+ + 2 L-Methionine + 2 5'-Deoxyadenosine + 2 Oxidized [2Fe-2S] ferredoxin (R12423, EC 2.8.1.8). Catalysed by lipoyl synthase: lipA (SMDSEM_159).
3. From the substrate of step 1: Octanoyl-[acp] => [Glycine cleavage system H]-N6-octanoyl-L-lysine. Octanoyl-[acp] + Glycine cleavage system H <=> [Glycine cleavage system H]-N6-octanoyl-L-lysine + Acyl-carrier protein (R12428, EC 2.3.1.181). Catalysed by lipoyl(octanoyl) transferase: lipB.
4. [Glycine cleavage system H]-N6-octanoyl-L-lysine => Dihydrolipoylprotein. [Glycine cleavage system H]-N6-octanoyl-L-lysine + [Fe-S] cluster scaffold protein carrying a [4Fe-4S]2+ cluster + 2 S-Adenosyl-L-methionine + 2 Reduced [2Fe-2S] ferredoxin + 8 H+ <=> Dihydrolipoylprotein + [Fe-S] cluster scaffold protein + 2 Hydrogen sulfide + 4 Fe2+ + 2 L-Methionine + 2 5'-Deoxyadenosine + 2 Oxidized [2Fe-2S] ferredoxin (R12424, EC 2.8.1.8). Catalysed by lipoyl synthase: lipA.

[Further reactions]
L-Glutamate => L-Glutamyl-tRNA(Glu). tRNA(Glu) + L-Glutamate + ATP <=> L-Glutamyl-tRNA(Glu) + Diphosphate + AMP (R05578, EC 6.1.1.17). Catalysed by glutamyl-tRNA synthetase: gltX (SMDSEM_035).
1,4-Dihydroxy-2-naphthoate + all-trans-Polyprenyl diphosphate => Demethylmenaquinol. all-trans-Polyprenyl diphosphate + 1,4-Dihydroxy-2-naphthoate <=> Demethylmenaquinol + Diphosphate + CO2 (R10757, EC 2.5.1.74). Catalysed by 1,4-dihydroxy-2-naphthoate polyprenyltransferase: menA (SMDSEM_146).
Demethylmenaquinol => Menaquinol. Demethylmenaquinol + S-Adenosyl-L-methionine <=> Menaquinol + S-Adenosyl-L-homocysteine (R09736, EC 2.1.1.163). Catalysed by demethylmenaquinone methyltransferase / 2-methoxy-6-polyprenyl-1,4-benzoquinol methylase: ubiE (SMDSEM_227).
2-Methoxy-6-all-trans-polyprenyl-1,4-benzoquinol => 5-Methoxy-2-methyl-3-(all-trans-polyprenyl)benzene-1,4-diol. S-Adenosyl-L-methionine + 2-Methoxy-6-all-trans-polyprenyl-1,4-benzoquinol <=> S-Adenosyl-L-homocysteine + 5-Methoxy-2-methyl-3-(all-trans-polyprenyl)benzene-1,4-diol (R09737, EC 2.1.1.201). Catalysed by demethylmenaquinone methyltransferase / 2-methoxy-6-polyprenyl-1,4-benzoquinol methylase: ubiE.
L-Glutamine => Carbamoyl phosphate. 2 ATP + L-Glutamine + HCO3- + H2O <=> 2 ADP + Orthophosphate + L-Glutamate + Carbamoyl phosphate (R00575, EC 6.3.5.5). Catalysed by carbamoyl-phosphate synthase large subunit: carB (SMDSEM_121); carbamoyl-phosphate synthase small subunit: carA (SMDSEM_120).
L-Valine <=> 3-Methyl-2-oxobutanoic acid. L-Valine + 2-Oxoglutarate <=> 3-Methyl-2-oxobutanoic acid + L-Glutamate (R01214, EC 2.6.1.42). Catalysed by branched-chain amino acid aminotransferase: ilvE (SMDSEM_103).
Enzyme N6-(dihydrolipoyl)lysine <=> Enzyme N6-(lipoyl)lysine. Enzyme N6-(dihydrolipoyl)lysine + NAD+ <=> Enzyme N6-(lipoyl)lysine + NADH + H+ (R07618, EC 1.8.1.4). Catalysed by dihydrolipoyl dehydrogenase: lpdA (SMDSEM_108), lpdA (SMDSEM_186).

[Modules complete in this genome]
Lipoic acid biosynthesis, plants and bacteria, octanoyl-ACP => dihydrolipoyl-E2/H (M00881)
